# Streptomycin biosynthesis - Mycobacterium avium subsp. paratuberculosis MAP4
KEGG pathway mao00521
Organism: Mycobacterium avium subsp. paratuberculosis MAP4 (Prokaryotes > Bacteria > Actinomycetota > Mycobacterium)
Genes are placed on KEGG's reference pathway by orthology. The organism may not use every step.
Only part of this genome's gene assignments is listed here.
Class: Metabolism > Biosynthesis of other secondary metabolites

Streptomycin is an aminocyclitol-aminoglycoside antibiotic produced by Streptomyces griseus. Streptomycin consists of aminocyclitol (streptidine), 6-deoxyhexose (streptose), and N-methyl-L-glucosamine moieties, which are formed by independent biosynthetic pathways. All of the moieties are derived from D-glucose. The streptidine moiety is synthesized via myo-inositol, which is then oxidized at C-1 and transaminated to give scyllo-inosamine. After phosphorylation, the compound is transamidinated by arginine. The same procedure is repeated at the C-3 position. The streptose moiety is made from D-glucose via a dTDP-glucose pathway. The exact biosynthetic route for the N-methyl-L-glucosamine moiety is unknown, though the biosynthetic gene cluster have been proposed.

## dTDP-L-Rha biosynthesis, Glc-1P => dTDP-L-Rha (module M00793, complete in this genome)
1) D-Glucose 1-phosphate => dTDP-glucose. dTTP + D-Glucose 1-phosphate <=> Diphosphate + dTDP-glucose (R02328, EC 2.7.7.24). Catalysed by glucose-1-phosphate thymidylyltransferase: MAP4_3941.
2) dTDP-glucose => dTDP-4-oxo-6-deoxy-D-glucose. dTDP-glucose <=> dTDP-4-oxo-6-deoxy-D-glucose + H2O (R06513, EC 4.2.1.46). Catalysed by dTDP-glucose 4,6-dehydratase: MAP4_0537, MAP4_4350.
3) dTDP-4-oxo-6-deoxy-D-glucose <=> dTDP-4-dehydro-beta-L-rhamnose (R06514, EC 5.1.3.13). Catalysed by dTDP-4-dehydrorhamnose 3,5-epimerase: MAP4_2895, MAP4_4349.
4) dTDP-4-dehydro-beta-L-rhamnose => dTDP-L-rhamnose. dTDP-L-rhamnose + NADP+ <=> dTDP-4-dehydro-beta-L-rhamnose + NADPH + H+ (R02777, EC 1.1.1.133). Catalysed by dTDP-4-dehydrorhamnose reductase: MAP4_0402.

## Further reactions
D-Glucose 1-phosphate <=> D-Glucose 6-phosphate (R08639, EC 5.4.2.2). Catalysed by phosphoglucomutase: MAP4_0644.
D-Glucose 6-phosphate <=> 1D-myo-Inositol 3-phosphate (R07324, EC 5.5.1.4). Catalysed by myo-inositol-1-phosphate synthase: MAP4_3815.
1D-myo-Inositol 3-phosphate => myo-Inositol. 1D-myo-Inositol 3-phosphate + H2O <=> myo-Inositol + Orthophosphate (R01187, EC 3.1.3.25). Catalysed by myo-inositol-1(or 4)-monophosphatase: MAP4_0994, MAP4_2550, MAP4_4273.
D-Glucose => D-Glucose 6-phosphate. ATP + D-Glucose <=> ADP + D-Glucose 6-phosphate (R00299, EC 2.7.1.2). Catalysed by glucokinase: MAP4_4248.

## Modules complete in this genome
dTDP-L-Rha biosynthesis, Glc-1P => dTDP-L-Rha (M00793)
